# Terpenoid backbone biosynthesis - Moraxella sp. DOX410
KEGG pathway mow00900
Organism: Moraxella sp. DOX410 (Prokaryotes > Bacteria > other Gammaproteobacteria > Moraxella)
Derived from the reference map by orthology, which does not show that the pathway is active here.
Only part of this genome's gene assignments is listed here.
Class: Metabolism > Metabolism of terpenoids and polyketides

C5 isoprenoid biosynthesis, non-mevalonate pathway (module M00096, partly present)
(1) D-Glyceraldehyde 3-phosphate + Pyruvate <=> 1-Deoxy-D-xylulose 5-phosphate. Reaction R05636.
(2) 1-Deoxy-D-xylulose 5-phosphate => 2-C-Methyl-D-erythritol 4-phosphate. 2-C-Methyl-D-erythritol 4-phosphate + NADP+ <=> 1-Deoxy-D-xylulose 5-phosphate + NADPH + H+ (R05688, EC 1.1.1.267). Catalysed by 1-deoxy-D-xylulose-5-phosphate reductoisomerase: ispC (RNZ41_06105).
(3) 2-C-Methyl-D-erythritol 4-phosphate => 4-(Cytidine 5'-diphospho)-2-C-methyl-D-erythritol. 2-C-Methyl-D-erythritol 4-phosphate + CTP <=> 4-(Cytidine 5'-diphospho)-2-C-methyl-D-erythritol + Diphosphate (R05633, EC 2.7.7.60). Catalysed by 2-C-methyl-D-erythritol 4-phosphate cytidylyltransferase: ispD (RNZ41_08750).
(4) 4-(Cytidine 5'-diphospho)-2-C-methyl-D-erythritol => 2-Phospho-4-(cytidine 5'-diphospho)-2-C-methyl-D-erythritol. 4-(Cytidine 5'-diphospho)-2-C-methyl-D-erythritol + ATP <=> 2-Phospho-4-(cytidine 5'-diphospho)-2-C-methyl-D-erythritol + ADP (R05634, EC 2.7.1.148). Catalysed by 4-diphosphocytidyl-2-C-methyl-D-erythritol kinase: ispE (RNZ41_09720).
(5) 2-Phospho-4-(cytidine 5'-diphospho)-2-C-methyl-D-erythritol => 2-C-Methyl-D-erythritol 2,4-cyclodiphosphate. 2-Phospho-4-(cytidine 5'-diphospho)-2-C-methyl-D-erythritol <=> 2-C-Methyl-D-erythritol 2,4-cyclodiphosphate + CMP (R05637, EC 4.6.1.12). Catalysed by 2-C-methyl-D-erythritol 2,4-cyclodiphosphate synthase: ispF (RNZ41_08335).
(6) 2-C-Methyl-D-erythritol 2,4-cyclodiphosphate => 1-Hydroxy-2-methyl-2-butenyl 4-diphosphate. 2-C-Methyl-D-erythritol 2,4-cyclodiphosphate + 2 Reduced ferredoxin <=> 1-Hydroxy-2-methyl-2-butenyl 4-diphosphate + H2O + 2 Oxidized ferredoxin (R08689, EC 1.17.7.1). Catalysed by (E)-4-hydroxy-3-methylbut-2-enyl-diphosphate synthase: ispG (RNZ41_04905). Alternatively: 1-Hydroxy-2-methyl-2-butenyl 4-diphosphate + H2O + Oxidized flavodoxin <=> 2-C-Methyl-D-erythritol 2,4-cyclodiphosphate + Reduced flavodoxin (R10859, EC 1.17.7.3). Catalysed by (E)-4-hydroxy-3-methylbut-2-enyl-diphosphate synthase: ispG.
(7) 1-Hydroxy-2-methyl-2-butenyl 4-diphosphate => Isopentenyl diphosphate. 1-Hydroxy-2-methyl-2-butenyl 4-diphosphate + 2 Reduced ferredoxin + 2 H+ <=> Isopentenyl diphosphate + 2 Oxidized ferredoxin + H2O (R05884, EC 1.17.7.4). Catalysed by 4-hydroxy-3-methylbut-2-en-1-yl diphosphate reductase: ispH (RNZ41_06855).
(8) Isopentenyl diphosphate <=> Dimethylallyl diphosphate. Reaction R01123.

Further reactions
* Acetyl-CoA <=> Acetoacetyl-CoA. 2 Acetyl-CoA <=> CoA + Acetoacetyl-CoA (R00238, EC 2.3.1.9). Catalysed by acetyl-CoA C-acetyltransferase: RNZ41_04690.
* 1-Hydroxy-2-methyl-2-butenyl 4-diphosphate => Dimethylallyl diphosphate. Dimethylallyl diphosphate + 2 Oxidized ferredoxin + H2O <=> 1-Hydroxy-2-methyl-2-butenyl 4-diphosphate + 2 Reduced ferredoxin + 2 H+ (R08210, EC 1.17.7.4). Catalysed by 4-hydroxy-3-methylbut-2-en-1-yl diphosphate reductase: ispH.
* trans,trans-Farnesyl diphosphate => di-trans,poly-cis-Undecaprenyl diphosphate. trans,trans-Farnesyl diphosphate + 8 Isopentenyl diphosphate <=> di-trans,poly-cis-Undecaprenyl diphosphate + 8 Diphosphate (R06447, EC 2.5.1.31). Catalysed by undecaprenyl diphosphate synthase: uppS (RNZ41_06115).
